Cardiolipin Biosynthesis CL(13:0/i-16:0/21:0/i-21:0) (SMP0198097)

Organism: Homo sapiens
Category: Metabolic

Summary:
Cardiolipin (CL) is an important component of the inner mitochondrial membrane where it constitutes about 20% of the total lipid composition. It is essential for the optimal function of numerous enzymes that are involved in mitochondrial energy metabolism (Wikipedia). Cardiolipin biosynthesis occurs mainly in the mitochondria, but there also exists an alternative synthesis route for CDP-diacylglycerol that takes place in the endoplasmic reticulum. This second route may supplement this pathway. All membrane-localized enzymes are coloured dark green in the image. First, dihydroxyacetone phosphate (or glycerone phosphate) from glycolysis is used by the cytosolic enzyme glycerol-3-phosphate dehydrogenase [NAD(+)] to synthesize sn-glycerol 3-phosphate. Second, the mitochondrial outer membrane enzyme glycerol-3-phosphate acyltransferase esterifies an acyl-group to the sn-1 position of sn-glycerol 3-phosphate to form 1-acyl-sn-glycerol 3-phosphate (lysophosphatidic acid or LPA). Third, the enzyme 1-acyl-sn-glycerol-3-phosphate acyltransferase converts LPA into phosphatidic acid (PA or 1,2-diacyl-sn-glycerol 3-phosphate) by esterifying an acyl-group to the sn-2 position of the glycerol backbone. PA is then transferred to the inner mitochondrial membrane to continue cardiolipin synthesis. Fourth, magnesium-dependent phosphatidate cytidylyltransferase catalyzes the conversion of PA into CDP-diacylglycerol. Fifth, CDP-diacylglycerol--glycerol-3-phosphate 3-phosphatidyltransferase synthesizes phosphatidylglycerophosphate (PGP). Sixth, phosphatidylglycerophosphatase and protein-tyrosine phosphatase dephosphorylates PGP to form phosphatidylglycerol (PG). Last, cardiolipin synthase catalyzes the synthesis of cardiolipin by transferring a phosphatidyl group from a second CDP-diacylglycerol to PG. It requires a divalent metal cation cofactor.

References:
PMID 16678169, PMID 21173190, PMID 22409430, PMID 16460752, PMID 24549054, PMID 7772607, PMID 14702039, PMID 17974005